Glycine, serine and threonine metabolism in Lactiplantibacillus plantarum
Subsystem of Lactobacillus plantarum strain LZ227 (Tjmoutinho/Lactobacillus), a genome-scale metabolic model of Lactiplantibacillus plantarum. It holds 21 reactions and 29 genes.
The model file names no subsystems; reactions are grouped by the subsystem or pathway that their identifiers have in BiGG, VMH, KEGG or MetaCyc, so a group may be only a fragment of its pathway.

1. ATP:L-aspartate 4-phosphotransferase, EC 2.7.2.4
   ATP + L-Aspartate <=> ADP + 4-Phospho-L-aspartate  (cytosol)
   Genes: (1590_._266_._peg_._1622 or 1590_._266_._peg_._443) or 1590_._266_._peg_._1993

2. L-Aspartate-4-semialdehyde:NADP+ oxidoreductase (phosphorylating), EC 1.2.1.11
   NADPH + H+ + 4-Phospho-L-aspartate => NADP + Phosphate + L-Aspartate4-semialdehyde  (cytosol)
   Genes: 1590_._266_._peg_._209 or 1590_._266_._peg_._209

3. L-Homoserine:NAD+ oxidoreductase, EC 1.1.1.3
   NAD + L-Homoserine <=> NADH + H+ + L-Aspartate4-semialdehyde  (cytosol)
   Genes: (1590_._266_._peg_._1952 or 1590_._266_._peg_._239) or (1590_._266_._peg_._1952 or 1590_._266_._peg_._239)

4. L-Homoserine:NADP+ oxidoreductase, EC 1.1.1.3
   NADP + L-Homoserine <=> NADPH + H+ + L-Aspartate4-semialdehyde  (cytosol)
   Genes: (1590_._266_._peg_._1952 or 1590_._266_._peg_._239) or (1590_._266_._peg_._1952 or 1590_._266_._peg_._239)

5. ATP:(R)-glycerate 3-phosphotransferase, EC 2.7.1.31
   ATP + Glycerate <=> ADP + H+ + 3-Phosphoglycerate  (cytosol)
   Genes: 1590_._266_._peg_._2756

6. 3-Phospho-D-glycerate:NAD+ 2-oxidoreductase, EC 1.1.1.95
   NAD + 3-Phosphoglycerate <=> NADH + H+ + 3-Phosphonooxypyruvate  (cytosol)
   Genes: 1590_._266_._peg_._1629 or 1590_._266_._peg_._21 or 1590_._266_._peg_._2261

7. 3-Phosphoserine:2-oxoglutarate aminotransferase, EC 2.6.1.52
   2-Oxoglutarate + phosphoserine <=> L-Glutamate + 3-Phosphonooxypyruvate  (cytosol)
   Genes: 1590_._266_._peg_._2260

8. D-Glycerate:NADP+ 2-oxidoreductase, EC 1.1.1.79, 1.1.1.81
   NADP + Glycerate <=> NADPH + H+ + Hydroxypyruvate  (cytosol)
   Genes: 1590_._266_._peg_._1825 or 1590_._266_._peg_._1825

9. D-Glycerate:NAD+ 2-oxidoreductase, EC 1.1.1.26, 1.1.1.29, 1.1.1.81
   NAD + Glycerate <=> NADH + H+ + Hydroxypyruvate  (cytosol)
   Genes: 1590_._266_._peg_._1825 or 1590_._266_._peg_._1825 or 1590_._266_._peg_._1825

10. ATP:L-homoserine O-phosphotransferase, EC 2.7.1.39
   ATP + L-Homoserine <=> ADP + H+ + O-Phospho-L-homoserine  (cytosol)
   Genes: 1590_._266_._peg_._1951

11. O-phospho-L-homoserine phosphate-lyase (adding water;L-threonine-forming), EC 4.2.3.1, 4.2.99.2
   H2O + O-Phospho-L-homoserine => Phosphate + L-Threonine  (cytosol)
   Genes: 1590_._266_._peg_._49

12. L-Arginine:glycine amidinotransferase, EC 2.1.4.1
   Glycine + L-Arginine <=> Ornithine + Glycocyamine  (cytosol)
   Genes: 1590_._266_._peg_._2530

13. rxn12191, EC 1.1.1.-, 1.1.1.1
   NADP + Choline <=> NADPH + H+ + Betaine aldehyde  (cytosol)
   Genes: 1590_._266_._peg_._1090 or 1590_._266_._peg_._2146 or 1590_._266_._peg_._2481 or 1590_._266_._peg_._2891 or 1590_._266_._peg_._3069

14. choline dehydrogenase, EC 1.1.1.1
   NAD + Choline <=> NADH + H+ + Betaine aldehyde  (cytosol)
   Genes: 1590_._266_._peg_._1090 or 1590_._266_._peg_._2146 or 1590_._266_._peg_._2481 or 1590_._266_._peg_._2891 or 1590_._266_._peg_._3069

15. L-cystathionine cysteine-lyase (deaminating; 2-oxobutanoate-forming), EC 4.4.1.1
   H2O + Cystathionine => NH3 + L-Cysteine + 2-Oxobutyrate  (cytosol)
   Genes: 1590_._266_._peg_._2217

16. L-serine hydro-lyase (adding hydrogen sulfide, L-cysteine-forming), EC 4.2.1.22
   L-Serine + H+ + H2S <=> H2O + L-Cysteine  (cytosol)
   Genes: 1590_._266_._peg_._2216

17. D-serine ammonia-lyase, EC 4.3.1.18
   D-Serine => NH3 + Pyruvate  (cytosol)
   Genes: 1590_._266_._peg_._33

18. L-serine ammonia-lyase, EC 4.2.1.13, 4.3.1.17, 4.3.1.19
   L-Serine => NH3 + Pyruvate  (cytosol)
   Genes: 1590_._266_._peg_._2020 and 1590_._266_._peg_._2021

19. 5,10-Methylenetetrahydrofolate:glycine hydroxymethyltransferase, EC 2.1.2.1
   H2O + Glycine + 5-10-Methylenetetrahydrofolate <=> L-Serine + Tetrahydrofolate  (cytosol)
   Genes: 1590_._266_._peg_._385

20. L-serine hydro-lyase [adding 1-C-(indol-3-yl)glycerol 3-phosphate; L-tryptophan and glyceraldehyde-3-phosphate-forming], EC 4.2.1.20
   L-Serine + Indoleglycerol phosphate => H2O + L-Tryptophan + Glyceraldehyde3-phosphate  (cytosol)
   Genes: 1590_._266_._peg_._1098 and 1590_._266_._peg_._1099

21. S-aminomethyldihydrolipoylprotein:(6S)-tetrahydrofolate aminomethyltransferase (ammonia-forming), EC 2.1.2.10
   Tetrahydrofolate + S-Aminomethyldihydrolipoylprotein => NH3 + 5-10-Methylenetetrahydrofolate + Dihydrolipolprotein  (cytosol)
   Genes: 1590_._266_._peg_._83